One subsystem of AGORA2 Lactococcus garvieae Tac2, a genome-scale metabolic model of Lactococcus garvieae Tac2, version 2.01: 8 reactions and 17 genes.
Reactions are grouped by the subsystem they have in other AGORA2 strains.

reaction | equation | compartment | EC | gene rule | PMID
2-Hydroxybutyrate:NAD+ Oxidoreductase | 2-Hydroxybutyrate + Nicotinamide adenine dinucleotide <-> 2-Oxobutanoate + proton + Nicotinamide adenine dinucleotide - reduced | cytoplasm | 1.1.1.27 | C268_RS0104425 or C268_RS0100710 or I6G86_RS08485 or WP_003133753.1 or C268_RS0101460 | -
2-Oxobutanoate formate lyase | 2-Oxobutanoate + Coenzyme A -> Formate + Propanoyl-CoA | cytoplasm | 2.3.1.54 | C268_RS0109030 | -
Phosphate acetyltransferase | hydrogenphosphate + Propanoyl-CoA -> Coenzyme A + Propanoyl phosphate | cytoplasm | 2.3.1.8 | pta or C268_RS0110455 | -
Propionate kinase | ADP + Propanoyl phosphate <-> ATP + Propionate | cytoplasm | 2.7.2.1 | WP_003133320.1 or C268_RS0103180 or WP_003133318.1 or C268_RS0103185 | -
S 2 Methyl 3 oxopropanoyl CoA pyruvate carboxyltransferase | (S)-methylmalonyl-CoA(5-) + Pyruvate <-> Oxaloacetate + Propanoyl-CoA | cytoplasm | - | WP_017370427.1 or C268_RS0100075 | -
Malonyl CoA pyruvate carboxytransferase | Malonyl-CoA + Pyruvate <-> Acetyl-CoA + Oxaloacetate | cytoplasm | - | WP_017370427.1 or C268_RS0100075 | -
ATP:branched-chain-fatty-acid 1-phosphotransferase | ATP + proton + Isobutyrate, 2-Methylpropanoate <-> 2-Methylpropanoyl phosphate + ADP | cytoplasm | - | WP_003134269.1 | -
3-Oxopropanoate:NADP+ oxidoreductase (decarboxylating, CoA-acetylating) | Coenzyme A + 3-oxopropanoate + Nicotinamide adenine dinucleotide phosphate <-> proton + Malonyl-CoA + Nicotinamide adenine dinucleotide phosphate - reduced | cytoplasm | - | C268_RS0108065 or WP_017370978.1 | -

Subsystem: Propanoate metabolism